A KEGG organism pathway
Organism: Acinetobacter baumannii BJAB0868 (Prokaryotes > Bacteria > other Gammaproteobacteria > Acinetobacter)
Derived from the reference map by orthology, which does not show that the pathway is active here.
Only part of this genome's gene assignments is listed here.

Reaction sequence 1
Step 1: L-Glutamate => N-Acetyl-L-glutamate. Acetyl-CoA + L-Glutamate <=> CoA + N-Acetyl-L-glutamate (R00259, EC 2.3.1.1). Catalysed by glutamate N-acetyltransferase / amino-acid N-acetyltransferase: BJAB0868_00714; amino-acid N-acetyltransferase: BJAB0868_00068.
Step 2: N-Acetyl-L-glutamate => N-Acetyl-L-glutamate 5-phosphate. ATP + N-Acetyl-L-glutamate <=> ADP + N-Acetyl-L-glutamate 5-phosphate (R02649, EC 2.7.2.8). Catalysed by acetylglutamate kinase: BJAB0868_00898.
Step 3: N-Acetyl-L-glutamate 5-phosphate => N-Acetyl-L-glutamate 5-semialdehyde. N-Acetyl-L-glutamate 5-semialdehyde + Orthophosphate + NADP+ <=> N-Acetyl-L-glutamate 5-phosphate + NADPH + H+ (R03443, EC 1.2.1.38). Catalysed by N-acetyl-gamma-glutamyl-phosphate reductase: BJAB0868_02161.
Step 4: N-Acetyl-L-glutamate 5-semialdehyde => N-Acetylornithine. N-Acetylornithine + 2-Oxoglutarate <=> N-Acetyl-L-glutamate 5-semialdehyde + L-Glutamate (R02283, EC 2.6.1.11). Catalysed by acetylornithine/N-succinyldiaminopimelate aminotransferase: BJAB0868_02188.
Step 5: N-Acetylornithine <=> L-Ornithine. N-Acetylornithine + L-Glutamate <=> L-Ornithine + N-Acetyl-L-glutamate (R02282, EC 2.3.1.35). Catalysed by glutamate N-acetyltransferase / amino-acid N-acetyltransferase: BJAB0868_00714.

Reaction sequence 2
Step 1: Carbamoyl phosphate + L-Ornithine => L-Citrulline. Carbamoyl phosphate + L-Ornithine <=> Orthophosphate + L-Citrulline (R01398, EC 2.1.3.3). Catalysed by ornithine carbamoyltransferase: BJAB0868_02240.
Step 2: L-Citrulline + L-Aspartate => N-(L-Arginino)succinate. ATP + L-Citrulline + L-Aspartate <=> AMP + Diphosphate + N-(L-Arginino)succinate (R01954, EC 6.3.4.5). Catalysed by argininosuccinate synthase: BJAB0868_01233.
Step 3: N-(L-Arginino)succinate => L-Arginine + Fumarate. N-(L-Arginino)succinate <=> Fumarate + L-Arginine (R01086, EC 4.3.2.1). Catalysed by argininosuccinate lyase: BJAB0868_00328.

Reaction sequence 3 (genes listed for only part of it)
Step 1: Ammonia => L-Glutamine. ATP + L-Glutamate + Ammonia <=> ADP + Orthophosphate + L-Glutamine (R00253, EC 6.3.1.2). Catalysed by glutamine synthetase: BJAB0868_02589.
Step 2: L-Glutamine => Carbamoyl phosphate. 2 ATP + L-Glutamine + HCO3- + H2O <=> 2 ADP + Orthophosphate + L-Glutamate + Carbamoyl phosphate (R00575, EC 6.3.5.5). Catalysed by carbamoyl-phosphate synthase large subunit: BJAB0868_02905; carbamoyl-phosphate synthase small subunit: BJAB0868_02904.
Step 3: Carbamoyl phosphate => L-Citrulline. Reaction R01398 (BJAB0868_02240), as in step 1 of reaction sequence 2.
Step 4: L-Citrulline => N-(L-Arginino)succinate. Reaction R01954 (BJAB0868_01233), as in step 2 of reaction sequence 2.
Step 5: N-(L-Arginino)succinate => L-Arginine. Reaction R01086 (BJAB0868_00328), as in step 3 of reaction sequence 2.
Step 6: L-Arginine => CO2 + Ammonia. Reaction R13308.

Further reactions
- L-Glutamate <=> Ammonia. L-Glutamate + NAD+ + H2O <=> 2-Oxoglutarate + Ammonia + NADH + H+ (R00243, EC 1.4.1.3). Catalysed by glutamate dehydrogenase (NAD(P)+): BJAB0868_03381.
- L-Glutamate <=> Ammonia. L-Glutamate + NADP+ + H2O <=> 2-Oxoglutarate + Ammonia + NADPH + H+ (R00248, EC 1.4.1.3, 1.4.1.4). Catalysed by glutamate dehydrogenase (NAD(P)+): BJAB0868_03381; glutamate dehydrogenase (NADP+): BJAB0868_01142.
- L-Glutamine => Ammonia. L-Glutamine + H2O <=> L-Glutamate + Ammonia (R00256, EC 3.5.1.2, 3.5.1.38, 6.3.5.5). Catalysed by glutaminase: BJAB0868_01072; carbamoyl-phosphate synthase large subunit: BJAB0868_02905; carbamoyl-phosphate synthase small subunit: BJAB0868_02904; glutamin-(asparagin-)ase: BJAB0868_01620.
- Urea <=> Urea-1-carboxylate. ATP + Urea + HCO3- <=> ADP + Orthophosphate + Urea-1-carboxylate (R00774, EC 6.3.4.6). Catalysed by urea/guanidine carboxylase: BJAB0868_01396.
- Urea-1-carboxylate => CO2. Urea-1-carboxylate + H2O <=> 2 CO2 + 2 Ammonia (R00005, EC 3.5.1.54). Catalysed by allophanate hydrolase: BJAB0868_01403.
- Urea => Ammonia + HCO3-. Urea + 2 H2O <=> HCO3- + 2 Ammonia (R13420, EC 3.5.1.5). Catalysed by urease subunit alpha: BJAB0868_01129; urease subunit beta: BJAB0868_01128; urease subunit gamma: BJAB0868_01127.
- 2-Oxoglutarate => L-Glutamate. L-Alanine + 2-Oxoglutarate <=> Pyruvate + L-Glutamate (R00258, EC 2.6.1.2). Catalysed by alanine-synthesizing transaminase: BJAB0868_01622.
- 2-Oxoglutarate => L-Glutamate. L-Aspartate + 2-Oxoglutarate <=> Oxaloacetate + L-Glutamate (R00355, EC 2.6.1.1). Catalysed by aspartate aminotransferase: BJAB0868_02755.

This pathway is Arginine biosynthesis - Acinetobacter baumannii BJAB0868.
KEGG pathway abaj00220
Class: Metabolism > Amino acid metabolism

Modules complete in this genome
- Ornithine biosynthesis, glutamate => ornithine (M00028)
- Arginine biosynthesis, ornithine => arginine (M00844)
